Purine metabolism in Sphingomonas sp. Leaf34
Subsystem of Sphingomonas sp. Leaf34 (dtriadis/ModelSEEDpy), a genome-scale metabolic model of Sphingomonas sp. Leaf34. It holds 62 reactions and 43 genes.
The model file names no subsystems; reactions are grouped by the subsystem or pathway that their identifiers have in BiGG, VMH, KEGG or MetaCyc, so a group may be only a fragment of its pathway.

1. XTP pyrophosphohydrolase (rxn01962_c0), EC 3.6.1.-, 3.6.1.19, 3.6.1.66
   H2O + XTP → PPi + 2 H+ + XMP  (cytosol)
   Genes: ASF00_RS01735

2. Xanthosine-5'-phosphate:L-glutamine amido-ligase (AMP-forming) (rxn00917_c0), EC 6.3.5.2
   H2O + ATP + L-Glutamine + XMP → PPi + AMP + L-Glutamate + 3 H+ + GMP  (cytosol)
   Genes: ASF00_RS11300 or ASF00_RS11300

3. Guanosine 5'-monophosphate phosphohydrolase (rxn00913_c0), EC 3.1.3.5
   H2O + GMP → Phosphate + Guanosine  (cytosol)
   Genes: ASF00_RS08720 or ASF00_RS06500 or ASF00_RS16870

4. Guanosine ribohydrolase (rxn01226_c0), EC 3.2.2.1, 3.2.2.8
   H2O + Guanosine ⇌ D-Ribose + Guanine  (cytosol)
   Genes: ASF00_RS07310

5. Xanthosine ribohydrolase (rxn01545_c0), EC 3.2.2.1, 3.2.2.8
   H2O + Xanthosine ⇌ D-Ribose + XAN  (cytosol)
   Genes: ASF00_RS07310

6. Inosine ribohydrolase (rxn01299_c0), EC 3.2.2.1, 3.2.2.2, 3.2.2.8
   H2O + Inosine ⇌ D-Ribose + HYXN  (cytosol)
   Genes: ASF00_RS07310

7. xanthine:NAD+ oxidoreductase (rxn01522_c0), EC 1.1.1.204, 1.17.1.4
   H2O + NAD + XAN → NADH + H+ + Urate  (cytosol)
   Genes: ASF00_RS07200 or ASF00_RS07605 or ASF00_RS08670 or ASF00_RS10315

8. XMP:pyrophosphate phosphoribosyltransferase (rxn01544_c0), EC 2.4.2.22, 2.4.2.8
   PRPP + XAN → PPi + H+ + XMP  (cytosol)
   Genes: ASF00_RS03520

9. Xanthosine 5'-phosphate phosphohydrolase (rxn01961_c0), EC 3.1.3.5
   H2O + XMP → Phosphate + Xanthosine  (cytosol)
   Genes: ASF00_RS08720 or ASF00_RS06500 or ASF00_RS16870

10. IMP:NAD+ oxidoreductase (rxn00834_c0), EC 1.1.1.205
   H2O + NAD + IMP ⇌ NADH + H+ + XMP  (cytosol)
   Genes: ASF00_RS06590

11. GMP:diphosphate 5-phospho-alpha-D-ribosyltransferase (rxn00915_c0), EC 2.4.2.22, 2.4.2.7, 2.4.2.8
   PRPP + Guanine → PPi + H+ + GMP  (cytosol)
   Genes: ASF00_RS03520

12. ATP:GMP phosphotransferase (rxn00239_c0), EC 2.7.4.8
   ATP + H+ + GMP ⇌ ADP + GDP  (cytosol)
   Genes: ASF00_RS03030

13. Guanine aminohydrolase (rxn01225_c0), EC 3.5.4.3
   H2O + H+ + Guanine → NH3 + XAN  (cytosol)
   Genes: ASF00_RS13300

14. guanosine-3',5'-bis(diphosphate) 3'-diphosphohydrolase (rxn00242_c0), EC 3.1.7.2
   H2O + Guanosine 3',5'-bis(diphosphate) → PPi + GDP  (cytosol)
   Genes: ASF00_RS03615

15. ATP:AMP phosphotransferase (rxn00097_c0), EC 2.7.4.3
   ATP + AMP + H+ ⇌ 2 ADP  (cytosol)
   Genes: ASF00_RS00130

16. AMP phosphoribohydrolase (rxn00131_c0), EC 3.2.2.4
   H2O + AMP ⇌ ribose-5-phosphate + Adenine  (cytosol)
   Genes: ASF00_RS09020

17. AMP:diphosphate phospho-D-ribosyltransferase (rxn00139_c0), EC 2.4.2.7, 2.4.2.8
   PRPP + Adenine → PPi + AMP + H+  (cytosol)
   Genes: ASF00_RS14910

18. ATP:GDP phosphotransferase (rxn00237_c0), EC 2.7.4.6
   ATP + GDP ⇌ ADP + GTP  (cytosol)
   Genes: ASF00_RS06545

19. Adenosine 5'-monophosphate phosphohydrolase (rxn00132_c0), EC 3.1.3.5
   H2O + AMP → Phosphate + Adenosine  (cytosol)
   Genes: ASF00_RS08720

20. Adenosine aminohydrolase (rxn01137_c0), EC 3.5.4.4
   H2O + H+ + Adenosine → NH3 + Inosine  (cytosol)
   Genes: ASF00_RS17525

21. ATP:IDP phosphotransferase (rxn00515_c0), EC 2.7.4.6
   ATP + IDP ⇌ ADP + ITP  (cytosol)
   Genes: ASF00_RS06545

22. Inosine 5'-triphosphate pyrophosphohydrolase (rxn00514_c0), EC 3.6.1.-, 3.6.1.19, 3.6.1.8
   H2O + ITP → PPi + 2 H+ + IMP  (cytosol)
   Genes: ASF00_RS01735

23. IMP:L-aspartate ligase (GDP-forming) (rxn00838_c0), EC 6.3.4.4
   GTP + L-Aspartate + IMP → Phosphate + GDP + 2 H+ + Adenylosuccinate  (cytosol)
   Genes: ASF00_RS16010

24. N6-(1,2-dicarboxyethyl)AMP AMP-lyase (fumarate-forming) (rxn00800_c0), EC 4.3.2.2
   Adenylosuccinate ⇌ AMP + Fumarate  (cytosol)
   Genes: ASF00_RS01675 or ASF00_RS01675

25. 1-(5'-Phosphoribosyl)-5-amino-4-(N-succinocarboxamide)-imidazole AMP-lyase (rxn03136_c0), EC 4.3.2.2
   SAICAR ⇌ H+ + Fumarate + AICAR  (cytosol)
   Genes: ASF00_RS01675

26. 1-(5'-Phosphoribosyl)-5-amino-4-imidazolecarboxamide:pyrophosphate phosphoribosyltransferase (rxn03039_c0), EC 2.4.2.7
   PPi + H+ + AICAR ⇌ PRPP + 5-Amino-4-imidazolecarboxyamide  (cytosol)
   Genes: ASF00_RS14910

27. 5-phosphoribosylamine:diphosphate phospho-alpha-D-ribosyltransferase (glutamate-amidating) (rxn00790_c0), EC 2.4.2.14
   H2O + L-Glutamine + PRPP → PPi + L-Glutamate + H+ + 5-Phosphoribosylamine  (cytosol)
   Genes: ASF00_RS06755

28. 5-Phospho-D-ribosylamine:glycine ligase (ADP-forming) (rxn02895_c0), EC 6.3.4.13
   ATP + Glycine + 5-Phosphoribosylamine → ADP + Phosphate + H+ + GAR  (cytosol)
   Genes: ASF00_RS16340

29. 10-Formyltetrahydrofolate:5'-phosphoribosylglycinamide formyltransferase (rxn03004_c0), EC 2.1.2.2
   10-Formyltetrahydrofolate + GAR ⇌ H+ + Tetrahydrofolate + N-Formyl-GAR  (cytosol)
   Genes: ASF00_RS06525

30. 10-Formyltetrahydrofolate:5'-phosphoribosyl-5-amino-4-imidazolecarboxamide formyltransferase (rxn03137_c0), EC 2.1.2.3
   10-Formyltetrahydrofolate + AICAR ⇌ Tetrahydrofolate + FAICAR  (cytosol)
   Genes: ASF00_RS04000

31. IMP 1,2-hydrolase (decyclizing) (rxn00832_c0), EC 2.1.2.3, 3.5.4.10
   H2O + IMP ⇌ FAICAR  (cytosol)
   Genes: ASF00_RS04000

32. 5'-Phosphoribosylformylglycinamide:L-glutamine amido-ligase (ADP-forming) (rxn03084_c0), EC 6.3.5.3
   H2O + ATP + L-Glutamine + N-Formyl-GAR → ADP + Phosphate + L-Glutamate + H+ + 5'-Phosphoribosylformylglycinamidine  (cytosol)
   Genes: ASF00_RS12575 and ASF00_RS06915 and ASF00_RS06920

33. 2-(Formamido)-N1-(5-phosphoribosyl)acetamidine cyclo-ligase (ADP-forming) (rxn02937_c0), EC 6.3.3.1
   ATP + 5'-Phosphoribosylformylglycinamidine → ADP + Phosphate + H+ + AIR  (cytosol)
   Genes: ASF00_RS06520

34. 5-amino-1-(5-phospho-D-ribosyl)imidazole:carbon-dioxide ligase (ADP-forming) (rxn05114_c0), EC 6.3.4.18
   ATP + H2CO3 + AIR → ADP + Phosphate + H+ + 5-phosphoribosyl-5-carboxyaminoimidazole  (cytosol)
   Genes: ASF00_RS04590

35. 5-carboxyamino-1-(5-phospho-D-ribosyl)imidazole carboxymutase (rxn05115_c0), EC 5.4.99.18
   5-phosphoribosyl-5-carboxyaminoimidazole ⇌ 5'-Phosphoribosyl-4-carboxy-5-aminoimidazole  (cytosol)
   Genes: ASF00_RS04595

36. 1-(5-Phosphoribosyl)-5-amino-4-carboxyimidazole:L-aspartate ligase (ADP-forming) (rxn03147_c0), EC 6.3.2.6
   ATP + L-Aspartate + 5'-Phosphoribosyl-4-carboxy-5-aminoimidazole → ADP + Phosphate + H+ + SAICAR  (cytosol)
   Genes: ASF00_RS06910

37. Inosine 5'-monophosphate phosphohydrolase (rxn00831_c0), EC 3.1.3.5, 3.1.3.99
   H2O + IMP → Phosphate + Inosine  (cytosol)
   Genes: ASF00_RS08720 or ASF00_RS06500 or ASF00_RS16870

38. ADPribose ribophosphohydrolase (rxn00775_c0), EC 3.6.1.-, 3.6.1.13, 3.6.1.21
   H2O + ADPribose → AMP + 2 H+ + ribose-5-phosphate  (cytosol)
   Genes: ASF00_RS15255

39. 2'-Deoxyadenosine 5'-diphosphate:oxidized-thioredoxin 2'-oxidoreductase (rxn05231_c0), EC 1.17.4.1
   ADP + trdrd → H2O + dADP + trdox  (cytosol)
   Genes: ASF00_RS15755 or ASF00_RS15740

40. ATP:dAMP phosphotransferase (rxn01127_c0), EC 2.7.4.11, 2.7.4.3
   ATP + H+ + dAMP ⇌ ADP + dADP  (cytosol)
   Genes: ASF00_RS00130

41. dATP:pyruvate 2-O-phosphotransferase (rxn00840_c0), EC 2.7.1.40
   Pyruvate + dATP ⇌ Phosphoenolpyruvate + H+ + dADP  (cytosol)
   Genes: ASF00_RS02735

42. dGTP:pyruvate 2-O-phosphotransferase (rxn01354_c0), EC 2.7.1.40
   Pyruvate + dGTP ⇌ Phosphoenolpyruvate + H+ + dGDP  (cytosol)
   Genes: ASF00_RS02735

43. ATP:(d)GMP phosphotransferase (rxn01509_c0), EC 2.7.4.12, 2.7.4.8
   ATP + H+ + dGMP ⇌ ADP + dGDP  (cytosol)
   Genes: ASF00_RS03030

44. ATP:dGDP phosphotransferase (rxn01353_c0), EC 2.7.4.6
   ATP + dGDP ⇌ ADP + dGTP  (cytosol)
   Genes: ASF00_RS06545

45. dGTP triphosphohydrolase (rxn01352_c0), EC 3.1.5.1
   H2O + dGTP ⇌ Deoxyguanosine + Triphosphate  (cytosol)
   Genes: ASF00_RS13695

46. 2'-Deoxyguanosine 5'-triphosphate diphosphohydrolase (rxn01351_c0), EC 3.6.1.-, 3.6.1.19
   H2O + dGTP → PPi + 2 H+ + dGMP  (cytosol)
   Genes: ASF00_RS06405

47. 2'-Deoxyguanosine 5'-monophosphate phosphohydrolase (rxn01445_c0), EC 3.1.3.5
   H2O + dGMP → Phosphate + Deoxyguanosine  (cytosol)
   Genes: ASF00_RS08720 or ASF00_RS06500 or ASF00_RS16870

48. ATP:dADP phosphotransferase (rxn00839_c0), EC 2.7.4.6
   ATP + dADP ⇌ ADP + dATP  (cytosol)
   Genes: ASF00_RS06545

49. ATP:sulfate adenylyltransferase (rxn00379_c0), EC 2.7.7.4
   ATP + Sulfate → PPi + APS  (cytosol)
   Genes: ASF00_RS06665 and ASF00_RS06660

50. ATP:adenylylsulfate 3'-phosphotransferase (rxn00361_c0), EC 2.7.1.25
   ATP + APS → ADP + 3-phosphoadenylylsulfate + H+  (cytosol)
   Genes: ASF00_RS06660 or ASF00_RS06660

51. GTP:pyruvate 2-O-phosphotransferase (rxn00304_c0), EC 2.7.1.40
   Pyruvate + GTP → GDP + Phosphoenolpyruvate + H+  (cytosol)
   Genes: ASF00_RS02735

52. ATP:GTP 3'-diphosphotransferase (rxn00303_c0), EC 2.7.6.5
   ATP + GTP → AMP + 2 H+ + Guanosine 5'-triphosphate,3'-diphosphate  (cytosol)
   Genes: ASF00_RS03615

53. GTP phosphohydrolase (vesicle-releasing) (rxn00241_c0), EC 3.6.1.15, 3.6.1.5, 3.6.5.1
   H2O + GTP → Phosphate + GDP + H+  (cytosol)
   Genes: ASF00_RS06125

54. 2'-Deoxyadenosine 5'-monophosphate phosphohydrolase (rxn01507_c0), EC 3.1.3.5
   H2O + dAMP → Phosphate + Deoxyadenosine  (cytosol)
   Genes: ASF00_RS08720 or ASF00_RS06500 or ASF00_RS16870

55. Deoxyadenosine aminohydrolase (rxn01858_c0), EC 3.5.4.4
   H2O + H+ + Deoxyadenosine → NH3 + Deoxyinosine  (cytosol)
   Genes: ASF00_RS17525

56. GTP diphosphohydrolase (diphosphate-forming) (rxn00301_c0), EC 3.6.1.19, 3.6.1.8
   H2O + GTP → PPi + 2 H+ + GMP  (cytosol)
   Genes: ASF00_RS06405

57. 2'-Deoxyguanosine 5'-diphosphate:oxidized-thioredoxin 2'-oxidoreductase (rxn05233_c0), EC 1.17.4.1
   GDP + trdrd → H2O + dGDP + trdox  (cytosol)
   Genes: ASF00_RS08970 or (ASF00_RS15740 and ASF00_RS15755)

58. ATP diphosphohydrolase (diphosphate-forming) (rxn00063_c0), EC 3.6.1.8
   H2O + ATP → PPi + AMP + 2 H+  (cytosol)
   Genes: ASF00_RS06405

59. ATP:dIDP phosphotransferase (rxn02517_c0), EC 2.7.4.6
   ATP + dIDP ⇌ ADP + dITP  (cytosol)
   Genes: ASF00_RS06545

60. 2'-Deoxyinosine-5'-triphosphate pyrophosphohydrolase (rxn02518_c0), EC 3.6.1.-, 3.6.1.19
   H2O + dITP → PPi + 2 H+ + dIMP  (cytosol)
   Genes: ASF00_RS01735

61. rxn04457 (rxn04457_c0)
   5-Hydroxy-2-oxo-4-ureido-2,5-dihydro-1H-imidazole-5-carboxylate → CO2 + (R)-Allantoin  (cytosol)

62. ATP hydrolysis (rxn00062_c0), EC 3.6.1.15, 3.6.1.3, 3.6.1.5
   ATP + H2O → ADP + Phosphate + H+  (cytosol)